# Metabolic pathways - Halopseudomonas pelagia (part 1 of 8)
KEGG pathway hpeg01100
Organism: Halopseudomonas pelagia (Prokaryotes > Bacteria > other Gammaproteobacteria > Halopseudomonas)
The steps and any description are KEGG's general ones. This genome's genes are matched to them by orthology.
Class: Pathway map

[Fatty acid biosynthesis, elongation (module M00083, complete in this genome)]
1) Acetyl-[acyl-carrier protein] + Malonyl-[acyl-carrier protein] <=> Acetoacetyl-[acp]. Acetyl-[acyl-carrier protein] + Malonyl-[acyl-carrier protein] <=> Acetoacetyl-[acp] + CO2 + Acyl-carrier protein (R04355, EC 2.3.1.179, 2.3.1.41). Catalysed by 3-oxoacyl-[acyl-carrier-protein] synthase I: EAO82_11350, EAO82_18545; 3-oxoacyl-[acyl-carrier-protein] synthase II: fabF (EAO82_13930), EAO82_18560.
2) Acetoacetyl-[acp] <=> (3R)-3-Hydroxybutanoyl-[acyl-carrier protein]. (3R)-3-Hydroxybutanoyl-[acyl-carrier protein] + NADP+ <=> Acetoacetyl-[acp] + NADPH + H+ (R04533, EC 1.1.1.100). Catalysed by 3-oxoacyl-[acyl-carrier protein] reductase: EAO82_06825, EAO82_09030, EAO82_09115, EAO82_09250, EAO82_13200, fabG (EAO82_13940), EAO82_14655, fabG (EAO82_18555).
3) (3R)-3-Hydroxybutanoyl-[acyl-carrier protein] <=> But-2-enoyl-[acyl-carrier protein]. (3R)-3-Hydroxybutanoyl-[acyl-carrier protein] <=> But-2-enoyl-[acyl-carrier protein] + H2O (R04428, EC 4.2.1.59). Catalysed by 3-hydroxyacyl-[acyl-carrier protein] dehydratase / trans-2-decenoyl-[acyl-carrier protein] isomerase: fabA (EAO82_11355); 3-hydroxyacyl-[acyl-carrier-protein] dehydratase: fabZ (EAO82_06565).
4) But-2-enoyl-[acyl-carrier protein] <=> Butyryl-[acp]. Butyryl-[acp] + NAD+ <=> But-2-enoyl-[acyl-carrier protein] + NADH + H+ (R04429, EC 1.3.1.9). Catalysed by enoyl-[acyl-carrier protein] reductase I: EAO82_14590. Alternatively: Butyryl-[acp] + NADP+ <=> But-2-enoyl-[acyl-carrier protein] + NADPH + H+ (R04430, EC 1.3.1.10). Catalysed by enoyl-[acyl-carrier protein] reductase I: EAO82_14590.
5) Butyryl-[acp] + Malonyl-[acyl-carrier protein] <=> 3-Oxohexanoyl-[acp]. Butyryl-[acp] + Malonyl-[acyl-carrier protein] <=> 3-Oxohexanoyl-[acp] + CO2 + Acyl-carrier protein (R04952, EC 2.3.1.179, 2.3.1.41). Catalysed by 3-oxoacyl-[acyl-carrier-protein] synthase I: EAO82_11350, EAO82_18545; 3-oxoacyl-[acyl-carrier-protein] synthase II: fabF, EAO82_18560.
6) 3-Oxohexanoyl-[acp] <=> (3R)-3-Hydroxyhexanoyl-[acyl-carrier protein]. (3R)-3-Hydroxyhexanoyl-[acyl-carrier protein] + NADP+ <=> 3-Oxohexanoyl-[acp] + NADPH + H+ (R04953, EC 1.1.1.100). Catalysed by 3-oxoacyl-[acyl-carrier protein] reductase: EAO82_06825, EAO82_09030, EAO82_09115, EAO82_09250, EAO82_13200, fabG, EAO82_14655.
7) (3R)-3-Hydroxyhexanoyl-[acyl-carrier protein] <=> trans-Hex-2-enoyl-[acp]. (3R)-3-Hydroxyhexanoyl-[acyl-carrier protein] <=> trans-Hex-2-enoyl-[acp] + H2O (R04954, EC 4.2.1.59). Catalysed by 3-hydroxyacyl-[acyl-carrier protein] dehydratase / trans-2-decenoyl-[acyl-carrier protein] isomerase: fabA; 3-hydroxyacyl-[acyl-carrier-protein] dehydratase: fabZ.
8) trans-Hex-2-enoyl-[acp] <=> Hexanoyl-[acp]. Hexanoyl-[acp] + NAD+ <=> trans-Hex-2-enoyl-[acp] + NADH + H+ (R04955, EC 1.3.1.9). Catalysed by enoyl-[acyl-carrier protein] reductase I: EAO82_14590. Alternatively: Hexanoyl-[acp] + NADP+ <=> trans-Hex-2-enoyl-[acp] + NADPH + H+ (R04956, EC 1.3.1.10). Catalysed by enoyl-[acyl-carrier protein] reductase I: EAO82_14590.
9) Hexanoyl-[acp] + Malonyl-[acyl-carrier protein] <=> 3-Oxooctanoyl-[acp]. Hexanoyl-[acp] + Malonyl-[acyl-carrier protein] <=> 3-Oxooctanoyl-[acp] + CO2 + Acyl-carrier protein (R04957, EC 2.3.1.179, 2.3.1.41). Catalysed by 3-oxoacyl-[acyl-carrier-protein] synthase I: EAO82_11350, EAO82_18545; 3-oxoacyl-[acyl-carrier-protein] synthase II: fabF, EAO82_18560.
10) 3-Oxooctanoyl-[acp] <=> (3R)-3-Hydroxyoctanoyl-[acyl-carrier protein]. (3R)-3-Hydroxyoctanoyl-[acyl-carrier protein] + NADP+ <=> 3-Oxooctanoyl-[acp] + NADPH + H+ (R04536, EC 1.1.1.100). Catalysed by 3-oxoacyl-[acyl-carrier protein] reductase: EAO82_06825, EAO82_09030, EAO82_09115, EAO82_09250, EAO82_13200, fabG, EAO82_14655.
11) (3R)-3-Hydroxyoctanoyl-[acyl-carrier protein] <=> trans-Oct-2-enoyl-[acp]. (3R)-3-Hydroxyoctanoyl-[acyl-carrier protein] <=> trans-Oct-2-enoyl-[acp] + H2O (R04537, EC 4.2.1.59). Catalysed by 3-hydroxyacyl-[acyl-carrier protein] dehydratase / trans-2-decenoyl-[acyl-carrier protein] isomerase: fabA; 3-hydroxyacyl-[acyl-carrier-protein] dehydratase: fabZ.
12) trans-Oct-2-enoyl-[acp] <=> Octanoyl-[acp]. Octanoyl-[acp] + NAD+ <=> trans-Oct-2-enoyl-[acp] + NADH + H+ (R04958, EC 1.3.1.9). Catalysed by enoyl-[acyl-carrier protein] reductase I: EAO82_14590. Alternatively: Octanoyl-[acp] + NADP+ <=> trans-Oct-2-enoyl-[acp] + NADPH + H+ (R04959, EC 1.3.1.10). Catalysed by enoyl-[acyl-carrier protein] reductase I: EAO82_14590.
13) Octanoyl-[acp] + Malonyl-[acyl-carrier protein] <=> 3-Oxodecanoyl-[acp]. Octanoyl-[acp] + Malonyl-[acyl-carrier protein] <=> 3-Oxodecanoyl-[acp] + CO2 + Acyl-carrier protein (R04960, EC 2.3.1.179, 2.3.1.41). Catalysed by 3-oxoacyl-[acyl-carrier-protein] synthase I: EAO82_11350, EAO82_18545; 3-oxoacyl-[acyl-carrier-protein] synthase II: fabF, EAO82_18560.
14) 3-Oxodecanoyl-[acp] <=> (3R)-3-Hydroxydecanoyl-[acyl-carrier protein]. (3R)-3-Hydroxydecanoyl-[acyl-carrier protein] + NADP+ <=> 3-Oxodecanoyl-[acp] + NADPH (R04534, EC 1.1.1.100). Catalysed by 3-oxoacyl-[acyl-carrier protein] reductase: EAO82_06825, EAO82_09030, EAO82_09115, EAO82_09250, EAO82_13200, fabG, EAO82_14655.
15) (3R)-3-Hydroxydecanoyl-[acyl-carrier protein] <=> trans-Dec-2-enoyl-[acp]. (3R)-3-Hydroxydecanoyl-[acyl-carrier protein] <=> trans-Dec-2-enoyl-[acp] + H2O (R04535, EC 4.2.1.59). Catalysed by 3-hydroxyacyl-[acyl-carrier protein] dehydratase / trans-2-decenoyl-[acyl-carrier protein] isomerase: fabA; 3-hydroxyacyl-[acyl-carrier-protein] dehydratase: fabZ.
16) trans-Dec-2-enoyl-[acp] <=> Decanoyl-[acp]. Decanoyl-[acp] + NAD+ <=> trans-Dec-2-enoyl-[acp] + NADH + H+ (R04961, EC 1.3.1.9). Catalysed by enoyl-[acyl-carrier protein] reductase I: EAO82_14590. Alternatively: Decanoyl-[acp] + NADP+ <=> trans-Dec-2-enoyl-[acp] + NADPH + H+ (R04962, EC 1.3.1.10). Catalysed by enoyl-[acyl-carrier protein] reductase I: EAO82_14590.
17) Decanoyl-[acp] + Malonyl-[acyl-carrier protein] <=> 3-Oxododecanoyl-[acp]. Decanoyl-[acp] + Malonyl-[acyl-carrier protein] <=> 3-Oxododecanoyl-[acp] + CO2 + Acyl-carrier protein (R04963, EC 2.3.1.179, 2.3.1.41). Catalysed by 3-oxoacyl-[acyl-carrier-protein] synthase I: EAO82_11350, EAO82_18545; 3-oxoacyl-[acyl-carrier-protein] synthase II: fabF, EAO82_18560.
18) 3-Oxododecanoyl-[acp] <=> (3R)-3-Hydroxydodecanoyl-[acyl-carrier protein]. (3R)-3-Hydroxydodecanoyl-[acyl-carrier protein] + NADP+ <=> 3-Oxododecanoyl-[acp] + NADPH + H+ (R04964, EC 1.1.1.100). Catalysed by 3-oxoacyl-[acyl-carrier protein] reductase: EAO82_06825, EAO82_09030, EAO82_09115, EAO82_09250, EAO82_13200, fabG, EAO82_14655.
19) (3R)-3-Hydroxydodecanoyl-[acyl-carrier protein] <=> trans-Dodec-2-enoyl-[acp]. (3R)-3-Hydroxydodecanoyl-[acyl-carrier protein] <=> trans-Dodec-2-enoyl-[acp] + H2O (R04965, EC 4.2.1.59). Catalysed by 3-hydroxyacyl-[acyl-carrier protein] dehydratase / trans-2-decenoyl-[acyl-carrier protein] isomerase: fabA; 3-hydroxyacyl-[acyl-carrier-protein] dehydratase: fabZ.
20) trans-Dodec-2-enoyl-[acp] <=> Dodecanoyl-[acyl-carrier protein]. Dodecanoyl-[acyl-carrier protein] + NAD+ <=> trans-Dodec-2-enoyl-[acp] + NADH + H+ (R04724, EC 1.3.1.9). Catalysed by enoyl-[acyl-carrier protein] reductase I: EAO82_14590. Alternatively: Dodecanoyl-[acyl-carrier protein] + NADP+ <=> trans-Dodec-2-enoyl-[acp] + NADPH + H+ (R04725, EC 1.3.1.10). Catalysed by enoyl-[acyl-carrier protein] reductase I: EAO82_14590.
21) Dodecanoyl-[acyl-carrier protein] + Malonyl-[acyl-carrier protein] <=> 3-Oxotetradecanoyl-[acp]. Dodecanoyl-[acyl-carrier protein] + Malonyl-[acyl-carrier protein] <=> 3-Oxotetradecanoyl-[acp] + CO2 + Acyl-carrier protein (R04726, EC 2.3.1.179, 2.3.1.41). Catalysed by 3-oxoacyl-[acyl-carrier-protein] synthase I: EAO82_11350, EAO82_18545; 3-oxoacyl-[acyl-carrier-protein] synthase II: fabF, EAO82_18560.
22) 3-Oxotetradecanoyl-[acp] <=> (3R)-3-Hydroxytetradecanoyl-[acyl-carrier protein]. (3R)-3-Hydroxytetradecanoyl-[acyl-carrier protein] + NADP+ <=> 3-Oxotetradecanoyl-[acp] + NADPH + H+ (R04566, EC 1.1.1.100). Catalysed by 3-oxoacyl-[acyl-carrier protein] reductase: EAO82_06825, EAO82_09030, EAO82_09115, EAO82_09250, EAO82_13200, fabG, EAO82_14655.
23) (3R)-3-Hydroxytetradecanoyl-[acyl-carrier protein] <=> trans-Tetradec-2-enoyl-[acp]. (3R)-3-Hydroxytetradecanoyl-[acyl-carrier protein] <=> trans-Tetradec-2-enoyl-[acp] + H2O (R04568, EC 4.2.1.59). Catalysed by 3-hydroxyacyl-[acyl-carrier protein] dehydratase / trans-2-decenoyl-[acyl-carrier protein] isomerase: fabA; 3-hydroxyacyl-[acyl-carrier-protein] dehydratase: fabZ.
24) trans-Tetradec-2-enoyl-[acp] <=> Tetradecanoyl-[acp]. Tetradecanoyl-[acp] + NAD+ <=> trans-Tetradec-2-enoyl-[acp] + NADH + H+ (R04966, EC 1.3.1.9). Catalysed by enoyl-[acyl-carrier protein] reductase I: EAO82_14590. Alternatively: Tetradecanoyl-[acp] + NADP+ <=> trans-Tetradec-2-enoyl-[acp] + NADPH + H+ (R04967, EC 1.3.1.10). Catalysed by enoyl-[acyl-carrier protein] reductase I: EAO82_14590.
25) Tetradecanoyl-[acp] + Malonyl-[acyl-carrier protein] <=> 3-Oxohexadecanoyl-[acp]. Tetradecanoyl-[acp] + Malonyl-[acyl-carrier protein] <=> 3-Oxohexadecanoyl-[acp] + CO2 + Acyl-carrier protein (R04968, EC 2.3.1.179, 2.3.1.41). Catalysed by 3-oxoacyl-[acyl-carrier-protein] synthase I: EAO82_11350, EAO82_18545; 3-oxoacyl-[acyl-carrier-protein] synthase II: fabF, EAO82_18560.
26) 3-Oxohexadecanoyl-[acp] <=> (3R)-3-Hydroxypalmitoyl-[acyl-carrier protein]. (3R)-3-Hydroxypalmitoyl-[acyl-carrier protein] + NADP+ <=> 3-Oxohexadecanoyl-[acp] + NADPH + H+ (R04543, EC 1.1.1.100). Catalysed by 3-oxoacyl-[acyl-carrier protein] reductase: EAO82_06825, EAO82_09030, EAO82_09115, EAO82_09250, EAO82_13200, fabG, EAO82_14655.
27) (3R)-3-Hydroxypalmitoyl-[acyl-carrier protein] <=> trans-Hexadec-2-enoyl-[acp]. (3R)-3-Hydroxypalmitoyl-[acyl-carrier protein] <=> trans-Hexadec-2-enoyl-[acp] + H2O (R04544, EC 4.2.1.59). Catalysed by 3-hydroxyacyl-[acyl-carrier protein] dehydratase / trans-2-decenoyl-[acyl-carrier protein] isomerase: fabA; 3-hydroxyacyl-[acyl-carrier-protein] dehydratase: fabZ.
28) trans-Hexadec-2-enoyl-[acp] <=> Hexadecanoyl-[acp]. Hexadecanoyl-[acp] + NAD+ <=> trans-Hexadec-2-enoyl-[acp] + NADH + H+ (R04969, EC 1.3.1.9). Catalysed by enoyl-[acyl-carrier protein] reductase I: EAO82_14590. Alternatively: Hexadecanoyl-[acp] + NADP+ <=> trans-Hexadec-2-enoyl-[acp] + NADPH + H+ (R04970, EC 1.3.1.10). Catalysed by enoyl-[acyl-carrier protein] reductase I: EAO82_14590.

[beta-Oxidation (module M00087, complete in this genome)]
1) Palmitoyl-CoA <=> trans-Hexadec-2-enoyl-CoA. Palmitoyl-CoA + FAD <=> trans-Hexadec-2-enoyl-CoA + FADH2 (R01279, EC 1.3.8.7, 1.3.8.8, 1.3.99.-). Catalysed by acyl-CoA dehydrogenase: EAO82_09310, EAO82_13365, EAO82_15965; long-chain-acyl-CoA dehydrogenase: EAO82_09320, EAO82_11845; acyl-CoA dehydrogenase: EAO82_10490.
2) trans-Hexadec-2-enoyl-CoA <=> (S)-3-Hydroxyhexadecanoyl-CoA. (S)-3-Hydroxyhexadecanoyl-CoA <=> trans-Hexadec-2-enoyl-CoA + H2O (R04738, EC 4.2.1.17). Catalysed by 3-hydroxyacyl-CoA dehydrogenase / enoyl-CoA hydratase / 3-hydroxybutyryl-CoA epimerase: EAO82_04795, EAO82_08340; 3-hydroxyacyl-CoA dehydrogenase / enoyl-CoA hydratase / 3-hydroxybutyryl-CoA epimerase / enoyl-CoA isomerase: fadB (EAO82_14185).
3) (S)-3-Hydroxyhexadecanoyl-CoA <=> 3-Oxopalmitoyl-CoA. (S)-3-Hydroxyhexadecanoyl-CoA + NAD+ <=> 3-Oxopalmitoyl-CoA + NADH + H+ (R04737, EC 1.1.1.35). Catalysed by 3-hydroxyacyl-CoA dehydrogenase / enoyl-CoA hydratase / 3-hydroxybutyryl-CoA epimerase: EAO82_04795, EAO82_08340; 3-hydroxyacyl-CoA dehydrogenase / enoyl-CoA hydratase / 3-hydroxybutyryl-CoA epimerase / enoyl-CoA isomerase: fadB; 3-hydroxyacyl-CoA dehydrogenase: EAO82_02700.
4) 3-Oxopalmitoyl-CoA <=> Tetradecanoyl-CoA + Acetyl-CoA. Tetradecanoyl-CoA + Acetyl-CoA <=> CoA + 3-Oxopalmitoyl-CoA (R03991, EC 2.3.1.16). Catalysed by acetyl-CoA acyltransferase: EAO82_08010, EAO82_09280, fadA (EAO82_14180).
5) Tetradecanoyl-CoA <=> trans-Tetradec-2-enoyl-CoA. Tetradecanoyl-CoA + FAD <=> trans-Tetradec-2-enoyl-CoA + FADH2 (R03990, EC 1.3.8.7, 1.3.8.8, 1.3.99.-). Catalysed by acyl-CoA dehydrogenase: EAO82_09310, EAO82_13365, EAO82_15965; long-chain-acyl-CoA dehydrogenase: EAO82_09320, EAO82_11845; acyl-CoA dehydrogenase: EAO82_10490.
6) trans-Tetradec-2-enoyl-CoA <=> (S)-3-Hydroxytetradecanoyl-CoA. (S)-3-Hydroxytetradecanoyl-CoA <=> trans-Tetradec-2-enoyl-CoA + H2O (R04740, EC 4.2.1.17). Catalysed by 3-hydroxyacyl-CoA dehydrogenase / enoyl-CoA hydratase / 3-hydroxybutyryl-CoA epimerase: EAO82_04795, EAO82_08340; 3-hydroxyacyl-CoA dehydrogenase / enoyl-CoA hydratase / 3-hydroxybutyryl-CoA epimerase / enoyl-CoA isomerase: fadB.
7) (S)-3-Hydroxytetradecanoyl-CoA <=> 3-Oxotetradecanoyl-CoA. (S)-3-Hydroxytetradecanoyl-CoA + NAD+ <=> 3-Oxotetradecanoyl-CoA + NADH (R04739, EC 1.1.1.35). Catalysed by 3-hydroxyacyl-CoA dehydrogenase / enoyl-CoA hydratase / 3-hydroxybutyryl-CoA epimerase: EAO82_04795, EAO82_08340; 3-hydroxyacyl-CoA dehydrogenase / enoyl-CoA hydratase / 3-hydroxybutyryl-CoA epimerase / enoyl-CoA isomerase: fadB; 3-hydroxyacyl-CoA dehydrogenase: EAO82_02700.
8) 3-Oxotetradecanoyl-CoA <=> Lauroyl-CoA + Acetyl-CoA. Lauroyl-CoA + Acetyl-CoA <=> CoA + 3-Oxotetradecanoyl-CoA (R03858, EC 2.3.1.16). Catalysed by acetyl-CoA acyltransferase: EAO82_08010, EAO82_09280, fadA.
9) Lauroyl-CoA <=> 2-trans-Dodecenoyl-CoA. Lauroyl-CoA + FAD <=> 2-trans-Dodecenoyl-CoA + FADH2 (R03857, EC 1.3.8.7, 1.3.8.8, 1.3.99.-). Catalysed by acyl-CoA dehydrogenase: EAO82_09310, EAO82_13365, EAO82_15965; long-chain-acyl-CoA dehydrogenase: EAO82_09320, EAO82_11845; acyl-CoA dehydrogenase: EAO82_10490.
10) 2-trans-Dodecenoyl-CoA <=> (S)-3-Hydroxydodecanoyl-CoA. (S)-3-Hydroxydodecanoyl-CoA <=> 2-trans-Dodecenoyl-CoA + H2O (R04170, EC 4.2.1.17). Catalysed by 3-hydroxyacyl-CoA dehydrogenase / enoyl-CoA hydratase / 3-hydroxybutyryl-CoA epimerase: EAO82_04795, EAO82_08340; 3-hydroxyacyl-CoA dehydrogenase / enoyl-CoA hydratase / 3-hydroxybutyryl-CoA epimerase / enoyl-CoA isomerase: fadB.
11) (S)-3-Hydroxydodecanoyl-CoA <=> 3-Oxododecanoyl-CoA. (S)-3-Hydroxydodecanoyl-CoA + NAD+ <=> 3-Oxododecanoyl-CoA + NADH + H+ (R04741, EC 1.1.1.35). Catalysed by 3-hydroxyacyl-CoA dehydrogenase / enoyl-CoA hydratase / 3-hydroxybutyryl-CoA epimerase: EAO82_04795, EAO82_08340; 3-hydroxyacyl-CoA dehydrogenase / enoyl-CoA hydratase / 3-hydroxybutyryl-CoA epimerase / enoyl-CoA isomerase: fadB; 3-hydroxyacyl-CoA dehydrogenase: EAO82_02700.
12) 3-Oxododecanoyl-CoA <=> Decanoyl-CoA + Acetyl-CoA. Decanoyl-CoA + Acetyl-CoA <=> CoA + 3-Oxododecanoyl-CoA (R04742, EC 2.3.1.16). Catalysed by acetyl-CoA acyltransferase: EAO82_08010, EAO82_09280, fadA.
13) Decanoyl-CoA <=> trans-Dec-2-enoyl-CoA. Decanoyl-CoA + FAD <=> trans-Dec-2-enoyl-CoA + FADH2 (R04754, EC 1.3.8.7, 1.3.8.8, 1.3.99.-). Catalysed by acyl-CoA dehydrogenase: EAO82_09310, EAO82_13365, EAO82_15965; long-chain-acyl-CoA dehydrogenase: EAO82_09320, EAO82_11845; acyl-CoA dehydrogenase: EAO82_10490.
14) trans-Dec-2-enoyl-CoA <=> (S)-Hydroxydecanoyl-CoA. (S)-Hydroxydecanoyl-CoA <=> trans-Dec-2-enoyl-CoA + H2O (R04744, EC 4.2.1.17). Catalysed by 3-hydroxyacyl-CoA dehydrogenase / enoyl-CoA hydratase / 3-hydroxybutyryl-CoA epimerase: EAO82_04795, EAO82_08340; 3-hydroxyacyl-CoA dehydrogenase / enoyl-CoA hydratase / 3-hydroxybutyryl-CoA epimerase / enoyl-CoA isomerase: fadB.
15) (S)-Hydroxydecanoyl-CoA <=> 3-Oxodecanoyl-CoA. (S)-Hydroxydecanoyl-CoA + NAD+ <=> 3-Oxodecanoyl-CoA + NADH + H+ (R04743, EC 1.1.1.35). Catalysed by 3-hydroxyacyl-CoA dehydrogenase: EAO82_02700.
16) 3-Oxodecanoyl-CoA <=> Octanoyl-CoA + Acetyl-CoA. Octanoyl-CoA + Acetyl-CoA <=> CoA + 3-Oxodecanoyl-CoA (R03778, EC 2.3.1.16). Catalysed by acetyl-CoA acyltransferase: EAO82_08010, EAO82_09280, fadA.
17) Octanoyl-CoA <=> trans-Oct-2-enoyl-CoA. Octanoyl-CoA + FAD <=> trans-Oct-2-enoyl-CoA + FADH2 (R03777, EC 1.3.8.7, 1.3.8.8, 1.3.99.-). Catalysed by acyl-CoA dehydrogenase: EAO82_09310, EAO82_13365, EAO82_15965; long-chain-acyl-CoA dehydrogenase: EAO82_09320, EAO82_11845; acyl-CoA dehydrogenase: EAO82_10490.
18) trans-Oct-2-enoyl-CoA <=> (S)-3-Hydroxyoctanoyl-CoA. (S)-3-Hydroxyoctanoyl-CoA <=> trans-Oct-2-enoyl-CoA + H2O (R04746, EC 4.2.1.17). Catalysed by 3-hydroxyacyl-CoA dehydrogenase / enoyl-CoA hydratase / 3-hydroxybutyryl-CoA epimerase: EAO82_04795, EAO82_08340; 3-hydroxyacyl-CoA dehydrogenase / enoyl-CoA hydratase / 3-hydroxybutyryl-CoA epimerase / enoyl-CoA isomerase: fadB.
19) (S)-3-Hydroxyoctanoyl-CoA <=> 3-Oxooctanoyl-CoA. (S)-3-Hydroxyoctanoyl-CoA + NAD+ <=> 3-Oxooctanoyl-CoA + NADH + H+ (R04745, EC 1.1.1.35). Catalysed by 3-hydroxyacyl-CoA dehydrogenase / enoyl-CoA hydratase / 3-hydroxybutyryl-CoA epimerase: EAO82_04795, EAO82_08340; 3-hydroxyacyl-CoA dehydrogenase / enoyl-CoA hydratase / 3-hydroxybutyryl-CoA epimerase / enoyl-CoA isomerase: fadB; 3-hydroxyacyl-CoA dehydrogenase: EAO82_02700.
20) 3-Oxooctanoyl-CoA <=> Hexanoyl-CoA + Acetyl-CoA. Hexanoyl-CoA + Acetyl-CoA <=> CoA + 3-Oxooctanoyl-CoA (R04747, EC 2.3.1.16). Catalysed by acetyl-CoA acyltransferase: EAO82_08010, EAO82_09280, fadA.
21) Hexanoyl-CoA <=> trans-Hex-2-enoyl-CoA. Hexanoyl-CoA + FAD <=> trans-Hex-2-enoyl-CoA + FADH2 (R04751, EC 1.3.8.7, 1.3.8.8, 1.3.99.-). Catalysed by acyl-CoA dehydrogenase: EAO82_09310, EAO82_13365, EAO82_15965; long-chain-acyl-CoA dehydrogenase: EAO82_09320, EAO82_11845; acyl-CoA dehydrogenase: EAO82_10490.
22) trans-Hex-2-enoyl-CoA <=> (S)-Hydroxyhexanoyl-CoA. (S)-Hydroxyhexanoyl-CoA <=> trans-Hex-2-enoyl-CoA + H2O (R04749, EC 4.2.1.17). Catalysed by 3-hydroxyacyl-CoA dehydrogenase / enoyl-CoA hydratase / 3-hydroxybutyryl-CoA epimerase: EAO82_04795, EAO82_08340; 3-hydroxyacyl-CoA dehydrogenase / enoyl-CoA hydratase / 3-hydroxybutyryl-CoA epimerase / enoyl-CoA isomerase: fadB.
23) (S)-Hydroxyhexanoyl-CoA <=> 3-Oxohexanoyl-CoA. (S)-Hydroxyhexanoyl-CoA + NAD+ <=> 3-Oxohexanoyl-CoA + NADH + H+ (R04748, EC 1.1.1.35). Catalysed by 3-hydroxyacyl-CoA dehydrogenase / enoyl-CoA hydratase / 3-hydroxybutyryl-CoA epimerase: EAO82_04795, EAO82_08340; 3-hydroxyacyl-CoA dehydrogenase / enoyl-CoA hydratase / 3-hydroxybutyryl-CoA epimerase / enoyl-CoA isomerase: fadB; 3-hydroxyacyl-CoA dehydrogenase: EAO82_02700.
24) 3-Oxohexanoyl-CoA <=> Butanoyl-CoA + Acetyl-CoA. Acetyl-CoA + Butanoyl-CoA <=> CoA + 3-Oxohexanoyl-CoA (R01177, EC 2.3.1.16, 2.3.1.9). Catalysed by acetyl-CoA C-acetyltransferase: EAO82_04800, EAO82_04830, EAO82_08335, EAO82_08930, EAO82_16000, EAO82_18655; acetyl-CoA acyltransferase: EAO82_08010, EAO82_09280, fadA.
25) Butanoyl-CoA <=> Crotonoyl-CoA. Butanoyl-CoA + FAD <=> FADH2 + Crotonoyl-CoA (R01175, EC 1.3.8.7, 1.3.99.-). Catalysed by acyl-CoA dehydrogenase: EAO82_09310, EAO82_13365, EAO82_15965; acyl-CoA dehydrogenase: EAO82_10490.
26) Crotonoyl-CoA <=> (S)-3-Hydroxybutanoyl-CoA. (S)-3-Hydroxybutanoyl-CoA <=> Crotonoyl-CoA + H2O (R03026, EC 4.2.1.17). Catalysed by 3-hydroxyacyl-CoA dehydrogenase / enoyl-CoA hydratase / 3-hydroxybutyryl-CoA epimerase: EAO82_04795, EAO82_08340; 3-hydroxyacyl-CoA dehydrogenase / enoyl-CoA hydratase / 3-hydroxybutyryl-CoA epimerase / enoyl-CoA isomerase: fadB.
27) (S)-3-Hydroxybutanoyl-CoA <=> Acetoacetyl-CoA. (S)-3-Hydroxybutanoyl-CoA + NAD+ <=> Acetoacetyl-CoA + NADH + H+ (R01975, EC 1.1.1.35). Catalysed by 3-hydroxyacyl-CoA dehydrogenase / enoyl-CoA hydratase / 3-hydroxybutyryl-CoA epimerase: EAO82_04795, EAO82_08340; 3-hydroxyacyl-CoA dehydrogenase / enoyl-CoA hydratase / 3-hydroxybutyryl-CoA epimerase / enoyl-CoA isomerase: fadB; 3-hydroxyacyl-CoA dehydrogenase: EAO82_02700.
28) Acetoacetyl-CoA <=> Acetyl-CoA. 2 Acetyl-CoA <=> CoA + Acetoacetyl-CoA (R00238, EC 2.3.1.16, 2.3.1.9). Catalysed by acetyl-CoA C-acetyltransferase: EAO82_04800, EAO82_04830, EAO82_08335, EAO82_08930, EAO82_16000, EAO82_18655; acetyl-CoA acyltransferase: EAO82_08010, EAO82_09280, fadA.

[Catechol meta-cleavage, catechol => acetyl-CoA / 4-methylcatechol => propanoyl-CoA (module M00569, complete in this genome)]
1) Catechol <=> 2-Hydroxymuconate semialdehyde. Catechol + Oxygen <=> 2-Hydroxymuconate semialdehyde (R00816, EC 1.13.11.2). Catalysed by catechol 2,3-dioxygenase: EAO82_00570, EAO82_09410.
2) 2-Hydroxymuconate semialdehyde <=> 2-Hydroxymuconate. 2-Hydroxymuconate semialdehyde + NAD+ + H2O <=> 2-Hydroxymuconate + NADH + H+ (R02762, EC 1.2.1.85). Catalysed by aminomuconate-semialdehyde/2-hydroxymuconate-6-semialdehyde dehydrogenase: EAO82_00565, EAO82_09415.
3) 2-Hydroxymuconate <=> gamma-Oxalocrotonate (R03966, EC 5.3.2.6). Catalysed by 4-oxalocrotonate tautomerase: EAO82_00535, EAO82_09445.
4) gamma-Oxalocrotonate <=> 2-Hydroxy-2,4-pentadienoate. gamma-Oxalocrotonate <=> 2-Hydroxy-2,4-pentadienoate + CO2 (R02602, EC 4.1.1.77). Catalysed by 2-oxo-3-hexenedioate decarboxylase: dmpH (EAO82_00540), dmpH (EAO82_09440).
* Alternative to steps 2-4: 2-Hydroxymuconate semialdehyde <=> 2-Hydroxy-2,4-pentadienoate. 2-Hydroxy-2,4-pentadienoate + Formate <=> 2-Hydroxymuconate semialdehyde + H2O (R02604, EC 3.7.1.9). Catalysed by 2-hydroxymuconate-semialdehyde hydrolase: EAO82_00560, EAO82_09420.
5) 2-Hydroxy-2,4-pentadienoate <=> 4-Hydroxy-2-oxopentanoate. 2-Hydroxy-2,4-pentadienoate + H2O <=> 4-Hydroxy-2-oxopentanoate (R02601, EC 4.2.1.80). Catalysed by 2-oxopent-4-enoate/cis-2-oxohex-4-enoate hydratase: dmpE (EAO82_00555), dmpE (EAO82_09425).
6) 4-Hydroxy-2-oxopentanoate <=> Pyruvate + Acetaldehyde. Acetaldehyde + Pyruvate <=> 4-Hydroxy-2-oxopentanoate (R00750, EC 4.1.3.39). Catalysed by 4-hydroxy 2-oxovalerate aldolase: dmpG (EAO82_00545), dmpG (EAO82_09435).
7) Acetaldehyde <=> Acetyl-CoA. Acetaldehyde + CoA + NAD+ <=> Acetyl-CoA + NADH + H+ (R00228, EC 1.2.1.10). Catalysed by acetaldehyde dehydrogenase: EAO82_00550, EAO82_09430.
8) New starting compound: 4-Methylcatechol <=> 2-Hydroxy-5-methyl-cis,cis-muconic semialdehyde. 4-Methylcatechol + Oxygen <=> 2-Hydroxy-5-methyl-cis,cis-muconic semialdehyde (R05295, EC 1.13.11.2). Catalysed by catechol 2,3-dioxygenase: EAO82_00570, EAO82_09410.
9) 2-Hydroxy-5-methyl-cis,cis-muconic semialdehyde <=> 2-Hydroxy-5-methyl-cis,cis-muconate. 2-Hydroxy-5-methyl-cis,cis-muconic semialdehyde + NAD+ + H2O <=> 2-Hydroxy-5-methyl-cis,cis-muconate + NADH + H+ (R05353, EC 1.2.1.85). Catalysed by aminomuconate-semialdehyde/2-hydroxymuconate-6-semialdehyde dehydrogenase: EAO82_00565, EAO82_09415.
10) 2-Hydroxy-5-methyl-cis,cis-muconate <=> 2-Oxo-5-methyl-cis-muconate (R05389, EC 5.3.2.6). Catalysed by 4-oxalocrotonate tautomerase: EAO82_00535, EAO82_09445.
11) 2-Oxo-5-methyl-cis-muconate <=> 2-Hydroxy-cis-hex-2,4-dienoate. 2-Oxo-5-methyl-cis-muconate <=> 2-Hydroxy-cis-hex-2,4-dienoate + CO2 (R05374, EC 4.1.1.77). Catalysed by 2-oxo-3-hexenedioate decarboxylase: dmpH.
* Alternative to steps 9-11: 2-Hydroxy-5-methyl-cis,cis-muconic semialdehyde <=> 2-Hydroxy-cis-hex-2,4-dienoate. 2-Hydroxy-5-methyl-cis,cis-muconic semialdehyde + H2O <=> Formate + 2-Hydroxy-cis-hex-2,4-dienoate (R05865, EC 3.7.1.9). Catalysed by 2-hydroxymuconate-semialdehyde hydrolase: EAO82_00560, EAO82_09420.
12) 2-Hydroxy-cis-hex-2,4-dienoate <=> 4-Hydroxy-2-oxohexanoic acid. 2-Hydroxy-cis-hex-2,4-dienoate + H2O <=> 4-Hydroxy-2-oxohexanoic acid (R05864, EC 4.2.1.132). Catalysed by 2-oxopent-4-enoate/cis-2-oxohex-4-enoate hydratase: dmpE.
13) 4-Hydroxy-2-oxohexanoic acid <=> Pyruvate + Propanal. Reaction R05298. No gene is listed for this step.
14) Propanal <=> Propanoyl-CoA. Reaction R09097. No gene is listed for this step.

[Tetrahydrofolate biosynthesis, GTP => THF (module M00126, complete in this genome)]
1) GTP <=> Formamidopyrimidine nucleoside triphosphate. GTP + H2O <=> Formamidopyrimidine nucleoside triphosphate (R00428, EC 3.5.4.16). Catalysed by GTP cyclohydrolase IA: folE (EAO82_05485), folE (EAO82_09335).
2) Formamidopyrimidine nucleoside triphosphate <=> 2,5-Diaminopyrimidine nucleoside triphosphate. Formamidopyrimidine nucleoside triphosphate + H2O <=> 2,5-Diaminopyrimidine nucleoside triphosphate + Formate (R05046, EC 3.5.4.16). Catalysed by GTP cyclohydrolase IA: folE.
3) 2,5-Diaminopyrimidine nucleoside triphosphate <=> 2,5-Diamino-6-(5'-triphosphoryl-3',4'-trihydroxy-2'-oxopentyl)-amino-4-oxopyrimidine (R05048, EC 3.5.4.16). Catalysed by GTP cyclohydrolase IA: folE.
4) 2,5-Diamino-6-(5'-triphosphoryl-3',4'-trihydroxy-2'-oxopentyl)-amino-4-oxopyrimidine <=> 7,8-Dihydroneopterin 3'-triphosphate. 7,8-Dihydroneopterin 3'-triphosphate + H2O <=> 2,5-Diamino-6-(5'-triphosphoryl-3',4'-trihydroxy-2'-oxopentyl)-amino-4-oxopyrimidine (R04639, EC 3.5.4.16). Catalysed by GTP cyclohydrolase IA: folE.
5) 7,8-Dihydroneopterin 3'-triphosphate <=> Dihydroneopterin phosphate. Reaction R04638. No gene is listed for this step.
6) Dihydroneopterin phosphate <=> 7,8-Dihydroneopterin. Reaction R04621. No gene is listed for this step.
* Alternative to steps 5-6: 7,8-Dihydroneopterin 3'-triphosphate <=> 7,8-Dihydroneopterin. 7,8-Dihydroneopterin 3'-triphosphate + 3 H2O <=> 7,8-Dihydroneopterin + 3 Orthophosphate (R04620, EC 3.1.3.1). Catalysed by alkaline phosphatase D: EAO82_07225.
7) 7,8-Dihydroneopterin <=> 6-(Hydroxymethyl)-7,8-dihydropterin. 7,8-Dihydroneopterin <=> Glycolaldehyde + 6-(Hydroxymethyl)-7,8-dihydropterin (R03504, EC 4.1.2.25). Catalysed by 7,8-dihydroneopterin aldolase/epimerase/oxygenase: folB (EAO82_19640).
8) 6-(Hydroxymethyl)-7,8-dihydropterin <=> 6-Hydroxymethyl-7,8-dihydropterin diphosphate. ATP + 6-(Hydroxymethyl)-7,8-dihydropterin <=> AMP + 6-Hydroxymethyl-7,8-dihydropterin diphosphate (R03503, EC 2.7.6.3). Catalysed by 2-amino-4-hydroxy-6-hydroxymethyldihydropteridine diphosphokinase: folK (EAO82_04850), folK (EAO82_19635).
9) From the product of step 7: 6-(Hydroxymethyl)-7,8-dihydropterin <=> Dihydropteroate. 6-(Hydroxymethyl)-7,8-dihydropterin + 4-Aminobenzoate <=> Dihydropteroate + H2O (R03066, EC 2.5.1.15). Catalysed by dihydropteroate synthase: folP (EAO82_04455).
10) From the product of step 8: 6-Hydroxymethyl-7,8-dihydropterin diphosphate <=> Dihydropteroate. 6-Hydroxymethyl-7,8-dihydropterin diphosphate + 4-Aminobenzoate <=> Diphosphate + Dihydropteroate (R03067, EC 2.5.1.15). Catalysed by dihydropteroate synthase: folP.
11) Dihydropteroate <=> Dihydrofolate. ATP + Dihydropteroate + L-Glutamate <=> ADP + Orthophosphate + Dihydrofolate (R02237, EC 6.3.2.12, 6.3.2.17). Catalysed by dihydrofolate synthase / folylpolyglutamate synthase: EAO82_11570.
12) Dihydrofolate <=> Tetrahydrofolate. Tetrahydrofolate + NAD+ <=> Dihydrofolate + NADH + H+ (R00936, EC 1.5.1.3). Catalysed by dihydrofolate reductase: EAO82_19020; dihydromonapterin reductase / dihydrofolate reductase: EAO82_05490, EAO82_09330. Alternatively: Tetrahydrofolate + NADP+ <=> Dihydrofolate + NADPH + H+ (R00939, EC 1.5.1.3). Catalysed by dihydrofolate reductase: EAO82_19020; dihydromonapterin reductase / dihydrofolate reductase: EAO82_05490, EAO82_09330.

[De novo purine biosynthesis, PRPP + glutamine => IMP (module M00048, complete in this genome)]
1) 5-Phospho-alpha-D-ribose 1-diphosphate + L-Glutamine <=> 5-Phosphoribosylamine. 5-Phosphoribosylamine + Diphosphate + L-Glutamate <=> L-Glutamine + 5-Phospho-alpha-D-ribose 1-diphosphate + H2O (R01072, EC 2.4.2.14). Catalysed by amidophosphoribosyltransferase: EAO82_11585.
2) 5-Phosphoribosylamine <=> 5'-Phosphoribosylglycinamide. ATP + 5-Phosphoribosylamine + Glycine <=> ADP + Orthophosphate + 5'-Phosphoribosylglycinamide (R04144, EC 6.3.4.13). Catalysed by phosphoribosylamine---glycine ligase: purD (EAO82_17365).
3) 5'-Phosphoribosylglycinamide <=> 5'-Phosphoribosyl-N-formylglycinamide. 10-Formyltetrahydrofolate + 5'-Phosphoribosylglycinamide <=> Tetrahydrofolate + 5'-Phosphoribosyl-N-formylglycinamide (R04325, EC 2.1.2.2). Catalysed by phosphoribosylglycinamide formyltransferase 1: EAO82_07445. Alternatively: Formate + ATP + 5'-Phosphoribosylglycinamide <=> ADP + Orthophosphate + 5'-Phosphoribosyl-N-formylglycinamide (R06974, EC 6.3.1.21). Catalysed by phosphoribosylglycinamide formyltransferase 2: EAO82_05940.
4) 5'-Phosphoribosyl-N-formylglycinamide <=> 2-(Formamido)-N1-(5'-phosphoribosyl)acetamidine. ATP + 5'-Phosphoribosyl-N-formylglycinamide + L-Glutamine + H2O <=> ADP + Orthophosphate + 2-(Formamido)-N1-(5'-phosphoribosyl)acetamidine + L-Glutamate (R04463, EC 6.3.5.3). Catalysed by phosphoribosylformylglycinamidine synthase: EAO82_05765.
5) 2-(Formamido)-N1-(5'-phosphoribosyl)acetamidine <=> Aminoimidazole ribotide. ATP + 2-(Formamido)-N1-(5'-phosphoribosyl)acetamidine <=> ADP + Orthophosphate + Aminoimidazole ribotide (R04208, EC 6.3.3.1). Catalysed by phosphoribosylformylglycinamidine cyclo-ligase: EAO82_07450.
6) Aminoimidazole ribotide <=> 5-Carboxyamino-1-(5-phospho-D-ribosyl)imidazole. ATP + Aminoimidazole ribotide + HCO3- <=> ADP + Orthophosphate + 5-Carboxyamino-1-(5-phospho-D-ribosyl)imidazole (R07404, EC 6.3.4.18). Catalysed by 5-(carboxyamino)imidazole ribonucleotide synthase: EAO82_02215.
7) 5-Carboxyamino-1-(5-phospho-D-ribosyl)imidazole <=> 1-(5-Phospho-D-ribosyl)-5-amino-4-imidazolecarboxylate (R07405, EC 5.4.99.18). Catalysed by 5-(carboxyamino)imidazole ribonucleotide mutase: purE (EAO82_02220).
8) 1-(5-Phospho-D-ribosyl)-5-amino-4-imidazolecarboxylate <=> 1-(5'-Phosphoribosyl)-5-amino-4-(N-succinocarboxamide)-imidazole. ATP + 1-(5-Phospho-D-ribosyl)-5-amino-4-imidazolecarboxylate + L-Aspartate <=> ADP + Orthophosphate + 1-(5'-Phosphoribosyl)-5-amino-4-(N-succinocarboxamide)-imidazole (R04591, EC 6.3.2.6). Catalysed by phosphoribosylaminoimidazole-succinocarboxamide synthase: EAO82_07665.
9) 1-(5'-Phosphoribosyl)-5-amino-4-(N-succinocarboxamide)-imidazole <=> 1-(5'-Phosphoribosyl)-5-amino-4-imidazolecarboxamide. 1-(5'-Phosphoribosyl)-5-amino-4-(N-succinocarboxamide)-imidazole <=> Fumarate + 1-(5'-Phosphoribosyl)-5-amino-4-imidazolecarboxamide (R04559, EC 4.3.2.2). Catalysed by adenylosuccinate lyase: EAO82_12980.
10) 1-(5'-Phosphoribosyl)-5-amino-4-imidazolecarboxamide <=> 1-(5'-Phosphoribosyl)-5-formamido-4-imidazolecarboxamide. 10-Formyltetrahydrofolate + 1-(5'-Phosphoribosyl)-5-amino-4-imidazolecarboxamide <=> Tetrahydrofolate + 1-(5'-Phosphoribosyl)-5-formamido-4-imidazolecarboxamide (R04560, EC 2.1.2.3). Catalysed by phosphoribosylaminoimidazolecarboxamide formyltransferase / IMP cyclohydrolase: purH (EAO82_17360).
11) 1-(5'-Phosphoribosyl)-5-formamido-4-imidazolecarboxamide <=> IMP. IMP + H2O <=> 1-(5'-Phosphoribosyl)-5-formamido-4-imidazolecarboxamide (R01127, EC 3.5.4.10). Catalysed by phosphoribosylaminoimidazolecarboxamide formyltransferase / IMP cyclohydrolase: purH.
